One subsystem of Lactobacillus plantarum strain CIF17A5 (Tjmoutinho/Lactobacillus), a genome-scale metabolic model of Lactiplantibacillus plantarum: 4 reactions and 3 genes.
The model file names no subsystems; reactions are grouped by the subsystem or pathway that their identifiers have in BiGG, VMH, KEGG or MetaCyc, so a group may be only a fragment of its pathway.

1. rxn04779, EC 3.5.4.-
   H2O + H+ + Cyromazine ⇌ NH3 + N-Cyclopropylammeline  (cytosol)
   Genes: 1590_._343_._peg_._1616

2. rxn04780, EC 3.5.4.-
   H2O + H+ + N-Cyclopropylammeline ⇌ NH3 + N-Cyclopropylammelide  (cytosol)
   Genes: 1590_._343_._peg_._1616

3. rxn04781, EC 3.5.4.-
   H2O + H+ + N-Cyclopropylammelide ⇌ Cyanuric acid + Cyclopropylamine  (cytosol)
   Genes: 1590_._343_._peg_._1616

4. biuret amidohydrolase, EC 3.5.1.84
   H2O + Biuret ⇌ NH3 + Allophanate  (cytosol)
   Genes: 1590_._343_._peg_._1636 or 1590_._343_._peg_._2901

Subsystem: Atrazine degradation